127 (SBRG/bigg_models): genome-scale metabolic model of an organism or community that the file does not name
File 127.xml in the GitHub repository SBRG/bigg_models.

The model has 2731 reactions, 2334 metabolites and 1390 genes. Metabolites by compartment: cytosol 1089, extracellular 769, periplasm 476.

Subsystems (reactions, genes):
- Exchange and demand reactions: 343, 0
- Transport, Inner Membrane: 325, 239
- Transport, Outer Membrane Porin: 271, 11
- Glycerophospholipid Metabolism: 246, 24
- Cofactor and Prosthetic Group Biosynthesis: 226, 191
- Alternate Carbon Metabolism: 191, 169
- Nucleotide Salvage Pathway: 141, 79
- Cell Envelope Biosynthesis: 133, 52
- Inorganic Ion Transport and Metabolism: 117, 84
- Lipopolysaccharide Biosynthesis / Recycling: 56, 43
- Exchange: 54, 5
- Membrane Lipid Metabolism: 52, 17
- Oxidative Phosphorylation: 48, 94
- Transport, Outer Membrane: 44, 26
- Arginine and Proline Metabolism: 41, 41
- Murein Recycling: 38, 29
- Unassigned: 28, 37
- Purine and Pyrimidine Biosynthesis: 26, 23
- Tyrosine, Tryptophan, and Phenylalanine Metabolism: 23, 24
- tRNA Charging: 22, 24
- Glycolysis/Gluconeogenesis: 22, 33
- Transport: 20, 15
- Threonine and Lysine Metabolism: 19, 19
- Transport Outer Membrane Porin: 18, 4
- Valine, Leucine, and Isoleucine Metabolism: 16, 15
- Murein Biosynthesis: 15, 10
- Citric Acid Cycle: 14, 21
- Cysteine Metabolism: 14, 25
- Methionine Metabolism: 14, 13
- Glycine and Serine Metabolism: 14, 14
- Nitrogen Metabolism: 13, 16
- Pyruvate Metabolism: 11, 32
- Pentose Phosphate Pathway: 11, 13
- Alanine and Aspartate Metabolism: 10, 13
- Histidine Metabolism: 10, 9
- Methylglyoxal Metabolism: 9, 8
- Folate Metabolism: 9, 10
- 4 hydroxyphenylacetate catabolism: 9, 8
- Anaplerotic Reactions: 8, 10
- Aromatic Acid Breakdown: 8, 10
- Glutamate Metabolism: 6, 10
- Transport Inner Membrane: 6, 3
- Lipopolysaccharide Biosynthesis   Recycling: 6, 3
- Inner Membrane: 5, 1
- Glyoxylate Metabolism: 4, 4
- Lysine Metabolism: 3, 3
- Alternate Carbon source: 3, 5
- Reactions with no subsystem: 2, 0
- penicillin breakdown: 2, 4
- Lipopolysaccharide Biosynthesis Recycling: 2, 6
- Alternate Carbon metabolism: 1, 2
- Transport Outer Membrane: 1, 5
- Histidine metabolism: 1, 0
- Translation: 1, 1
- Tyrosine metabolism: 1, 1
- Tryptophan metabolism: 1, 1
- Benzoate degradation: 1, 1
- purine metabolism: 1, 1

Biomass reaction Ec_biomass_iJO1366_WT_53p95M: 0.000112 Nicotinamide adenine dinucleotide phosphate [cytosol] + 0.000168 Coenzyme A [cytosol] + 0.000223 Enterochelin [cytosol] + 0.000223 Adenosylcobalamin [cytosol] + 0.140101 UTP [cytosol] + 0.234232 L-Asparagine [cytosol] + 0.000223 2-Demethylmenaquinol 8 [cytosol] + 0.007428 Fe3+ [cytosol] + 0.000223 Flavin adenine dinucleotide oxidized [cytosol] + 0.209684 L-Serine [cytosol] + 0.234232 L-Aspartate [cytosol] + 0.333448 L-Lysine [cytosol] + 0.000116 bis-molybdopterin guanine dinucleotide [cytosol] + 0.000223 S-Adenosyl-L-methionine [cytosol] + 0.255712 L-Glutamine [cytosol] + 0.012747 phosphatidylethanolamine (dioctadec-11-enoyl, n-C18:1) [periplasm] + 0.595297 Glycine [cytosol] + 0.209121 GTP [cytosol] + 0.024805 dTTP [cytosol] + 0.000307 nickel [cytosol] + 0.004892 Phosphatidylglycerol (dihexadecanoyl, n-C16:0) [periplasm] + 0.28742 L-Arginine [cytosol] + 0.00118 cardiolipin (tetraoctadec-11-enoyl, n-C18:1) [periplasm] + 0.154187 Glycogen [cytosol] + 3e-06 lipoate (protein bound) [cytosol] + 3.1e-05 Malonyl-CoA [cytosol] + 0.024805 dATP [cytosol] + 0.004957 phosphatidylethanolamine (dioctadec-11-enoyl, n-C18:1) [cytosol] + 0.133993 L-Tyrosine [cytosol] + 0.000673 three disacharide linked murein units (tetrapeptide crosslinked tetrapeptide (A2pm->D-ala) & tetrapeptide corsslinked tetrapeptide (A2pm->D-ala)) (middle of chain) [periplasm] + 0.004126 Sulfate [cytosol] + 0.411184 L-Valine [cytosol] + 0.000223 Reduced glutathione [cytosol] + 0.005448 two disacharide linked murein units, tetrapeptide corsslinked tetrapeptide (A2pm->D-ala) (middle of chain) [periplasm] + 0.005381 two linked disacharide tetrapeptide murein units (uncrosslinked, middle of chain) [periplasm] + 0.000223 5,6,7,8-Tetrahydrofolate [cytosol] + 0.012379 Ammonium [cytosol] + 0.006388 Fe2+ [cytosol] + 0.129799 CTP [cytosol] + 0.03327 Putrescine [cytosol] + 0.008253 magnesium [cytosol] + 2e-06 Biotin [cytosol] + 0.005707 Phosphatidylglycerol (dihexadecanoyl, n-C16:0) [cytosol] + 48.7529 H2O [cytosol] + 0.009618 phosphatidylethanolamine (dihexadec-9enoyl, n-C16:1) [cytosol] + 5.5e-05 Undecaprenyl diphosphate [cytosol] + 0.000223 Heme O [cytosol] + 9.8e-05 Succinyl-CoA [cytosol] + 7e-06 molybdopterin guanine dinucleotide [cytosol] + 0.00229 cardiolipin (tetrahexadec-9-enoyl, n-C16:1) [periplasm] + 2.4e-05 Co2+ [cytosol] + 0.025612 dGTP [cytosol] + 0.004952 Calcium [cytosol] + 0.031798 phosphatidylethanolamine (dihexadecanoyl, n-C16:0) [periplasm] + 0.437778 L-Leucine [cytosol] + 0.092056 L-Histidine [cytosol] + 0.18569 potassium [cytosol] + 7e-06 molybdopterin cytosine dinucleotide [cytosol] + 0.000223 Siroheme [cytosol] + 0.000223 Riboflavin [cytosol] + 0.000223 chorismate [cytosol] + 0.001787 Nicotinamide adenine dinucleotide [cytosol] + 0.000223 5-Methyltetrahydrofolate [cytosol] + 0.001345 two linked disacharide tripeptide murein units (uncrosslinked, middle of chain) [periplasm] + 0.180021 L-Phenylalanine [cytosol] + 2.5e-05 [2Fe-2S] iron-sulfur cluster [cytosol] + 0.499149 L-Alanine [cytosol] + 0.003805 Phosphatidylglycerol (dihexadec-9-enoyl, n-C16:1) [periplasm] + 0.000223 Thiamine diphosphate [cytosol] + 0.000279 Acetyl-CoA [cytosol] + 54.12 ATP [cytosol] + 0.006744 Spermidine [cytosol] + 0.000223 Menaquinol 8 [cytosol] + 0.012366 phosphatidylethanolamine (dihexadecanoyl, n-C16:0) [cytosol] + 7e-06 Molybdate [cytosol] + 0.004439 Phosphatidylglycerol (dihexadec-9-enoyl, n-C16:1) [cytosol] + 0.246506 L-Threonine [cytosol] + 0.000658 Mn2+ [cytosol] + 0.000605 two disacharide linked murein units, tripeptide crosslinked tetrapeptide (A2pm->D-ala) (middle of chain) [periplasm] + 0.004952 Chloride [cytosol] + 0.002288 Phosphatidylglycerol (dioctadec-11-enoyl, n-C18:1) [cytosol] + 4.5e-05 Nicotinamide adenine dinucleotide - reduced [cytosol] + 0.000223 5,10-Methylenetetrahydrofolate [cytosol] + 0.001961 Phosphatidylglycerol (dioctadec-11-enoyl, n-C18:1) [periplasm] + 0.000223 Ubiquinol-8 [cytosol] + 0.149336 L-Methionine [cytosol] + 0.002944 cardiolipin (tetrahexadecanoyl, n-C16:0) [periplasm] + 0.000223 Protoheme [cytosol] + 0.000223 10-Formyltetrahydrofolate [cytosol] + 0.282306 L-Isoleucine [cytosol] + 0.025612 dCTP [cytosol] + 0.000324 Zinc [cytosol] + 0.000248 [4Fe-4S] iron-sulfur cluster [cytosol] + 0.255712 L-Glutamate [cytosol] + 0.214798 L-Proline [cytosol] + 0.088988 L-Cysteine [cytosol] + 0.000223 Pyridoxal 5'-phosphate [cytosol] + 0.000335 Nicotinamide adenine dinucleotide phosphate - reduced [cytosol] + 0.055234 L-Tryptophan [cytosol] + 0.024732 phosphatidylethanolamine (dihexadec-9enoyl, n-C16:1) [periplasm] + 0.008151 core oligosaccharide lipid A [extracellular] + 0.000674 Cu2+ [cytosol] => 0.749831 Diphosphate [cytosol] + 53.9459 Phosphate [cytosol] + 53.95 ADP [cytosol] + 53.95 H+ [cytosol]

Biomass reaction Ec_biomass_iJO1366_core_53p95M: 0.000447 Nicotinamide adenine dinucleotide phosphate [cytosol] + 0.000576 Coenzyme A [cytosol] + 0.144104 UTP [cytosol] + 0.295792 L-Arginine [cytosol] + 0.241055 L-Asparagine [cytosol] + 0.000223 Flavin adenine dinucleotide oxidized [cytosol] + 0.241055 L-Aspartate [cytosol] + 0.343161 L-Lysine [cytosol] + 0.000122 bis-molybdopterin guanine dinucleotide [cytosol] + 0.000223 S-Adenosyl-L-methionine [cytosol] + 0.612638 Glycine [cytosol] + 0.215096 GTP [cytosol] + 0.026166 dATP [cytosol] + 0.004338 Sulfate [cytosol] + 0.423162 L-Valine [cytosol] + 0.013894 two disacharide linked murein units, pentapeptide crosslinked tetrapeptide (A2pm->D-ala) (middle of chain) [periplasm] + 0.000223 5,6,7,8-Tetrahydrofolate [cytosol] + 0.000223 2-Octaprenyl-6-hydroxyphenol [cytosol] + 0.133508 CTP [cytosol] + 0.008675 magnesium [cytosol] + 48.6015 H2O [cytosol] + 0.054154 phosphatidylethanolamine (dihexadec-9enoyl, n-C16:1) [cytosol] + 0.137896 L-Tyrosine [cytosol] + 0.007808 Fe3+ [cytosol] + 5.5e-05 Undecaprenyl diphosphate [cytosol] + 2.5e-05 Co2+ [cytosol] + 0.195193 potassium [cytosol] + 0.005205 Calcium [cytosol] + 0.000223 Thiamine diphosphate [cytosol] + 0.045946 phosphatidylethanolamine (dihexadecanoyl, n-C16:0) [periplasm] + 0.450531 L-Leucine [cytosol] + 0.027017 dGTP [cytosol] + 0.000223 5,10-Methylenetetrahydrofolate [cytosol] + 0.000223 Riboflavin [cytosol] + 0.215792 L-Serine [cytosol] + 0.001831 Nicotinamide adenine dinucleotide [cytosol] + 0.019456 KDO(2)-lipid IV(A) [extracellular] + 0.185265 L-Phenylalanine [cytosol] + 2.6e-05 [2Fe-2S] iron-sulfur cluster [cytosol] + 0.513689 L-Alanine [cytosol] + 54.1248 ATP [cytosol] + 0.017868 phosphatidylethanolamine (dihexadecanoyl, n-C16:0) [cytosol] + 7e-06 Molybdate [cytosol] + 0.253687 L-Threonine [cytosol] + 0.000691 Mn2+ [cytosol] + 0.094738 L-Histidine [cytosol] + 0.005205 Chloride [cytosol] + 0.26316 L-Glutamine [cytosol] + 0.006715 Fe2+ [cytosol] + 0.153686 L-Methionine [cytosol] + 0.000223 Siroheme [cytosol] + 0.000223 Protoheme [cytosol] + 0.000223 10-Formyltetrahydrofolate [cytosol] + 0.290529 L-Isoleucine [cytosol] + 0.027017 dCTP [cytosol] + 0.013013 Ammonium [cytosol] + 0.000341 Zinc [cytosol] + 0.00026 [4Fe-4S] iron-sulfur cluster [cytosol] + 0.26316 L-Glutamate [cytosol] + 0.026166 dTTP [cytosol] + 0.221055 L-Proline [cytosol] + 0.09158 L-Cysteine [cytosol] + 0.000223 Pyridoxal 5'-phosphate [cytosol] + 0.000323 nickel [cytosol] + 0.056843 L-Tryptophan [cytosol] + 0.02106 phosphatidylethanolamine (dihexadec-9enoyl, n-C16:1) [periplasm] + 2e-06 Biotin [cytosol] + 0.000709 Cu2+ [cytosol] => 0.773903 Diphosphate [cytosol] + 53.9457 Phosphate [cytosol] + 53.95 ADP [cytosol] + 53.95 H+ [cytosol]